Beta-alanine metabolism in Lachnoclostridium nov ERR2221145
Subsystem of AGORA2 Lachnoclostridium nov ERR2221145, a genome-scale metabolic model of Lachnoclostridium nov ERR2221145, version 2.01. It holds 3 reactions and 2 genes.
Reactions are grouped by the subsystem they have in other AGORA2 strains.

- 4-Aminobutanal + H2O + NAD+ -> 4-Aminobutanoate + 2 H+ + NADH in the cytoplasm. Aminobutyraldehyde Dehydrogenase (EC 1.2.1.-, 1.2.1.19, 1.2.1.3), encoded by ERR2221145.contigs.RAST.CDS.3916 or ERR2221145.contigs.RAST.CDS.3918.
- 4-Aminobutanal + H2O + NADP+ <-> 4-Aminobutanoate + 2 H+ + NADPH in the cytoplasm. 4-Aminobutyraldehyde:nad[c]+ oxidoreductase (EC 1.2.1.3), encoded by ERR2221145.contigs.RAST.CDS.3918 or ERR2221145.contigs.RAST.CDS.3916.
- beta-Aminopropion aldehyde + H2O + NAD+ -> beta-alanine + 2 H+ + NADH in the cytoplasm. Beta-Aminopropion Aldehyde:NAD+ Oxidoreductase, encoded by ERR2221145.contigs.RAST.CDS.3916 or ERR2221145.contigs.RAST.CDS.3918.

Genes: ERR2221145.contigs.RAST.CDS.3916, ERR2221145.contigs.RAST.CDS.3918